One subsystem of 196620.5 (emmamglass/PATHGENN), a genome-scale metabolic model of Staphylococcus aureus subsp. aureus MW2: 9 reactions and 13 genes.
The model file names no subsystems; reactions are grouped by the subsystem or pathway that their identifiers have in BiGG, VMH, KEGG or MetaCyc, so a group may be only a fragment of its pathway.
Gene identifiers with a prefix, such as sam:MW0232, appear to be sequence matches in KEGG and can belong to other species.

1. D-Ribitol-5-phosphate:NADP+ 2-oxidoreductase, EC 1.1.1.137, 1.1.1.405
   NADP + Ribitol 5-phosphate <=> NADPH + D-Ribulose5-phosphate + H+  (cytosol)
   Genes: sam:MW0232 or sam:MW0228

2. ATP:D-ribulose 5-phosphotransferase, EC 2.7.1.16
   alpha-D-Ribulose + ATP <=> ADP + H+ + D-Ribulose5-phosphate  (cytosol)
   Genes: sam:MW0507

3. 2,3-cis-polyol(DPN) dehydrogenase (C3-5), EC 1.1.1.9
   Xylitol + NAD <=> D-Lyxulose + NADH + H+  (cytosol)
   Genes: sau:SA0240 or sam:MW0224

4. 2,5-dioxopentanoate:NADP+ 5-oxidoreductase, EC 1.2.1.26, 1.2.1.3
   2,5-Dioxopentanoate + H2O + NADP <=> NADPH + 2-Oxoglutarate + 2 H+  (cytosol)
   Genes: sam:MW1861 or sam:MW2046 or sau:SA0162

5. CTP:D-ribitol-5-phosphate cytidylyltransferase, EC 2.7.7.40
   CTP + Ribitol 5-phosphate <=> CDP-ribitol + PPi  (cytosol)
   Genes: sam:MW0227 or sau:SA0245

6. ATP:L-ribulose 5-phosphotransferase, EC 2.7.1.16
   L-Ribulose + ATP <=> L-ribulose-5-phosphate + ADP + H+  (cytosol)
   Genes: sam:MW0507

7. Ribulose Phosphate 3 Epimerase, EC 5.-.-.-, 5.1.3.1, 5.1.3.22
   L-ribulose-5-phosphate <=> L-Xylulose 5-phosphate  (cytosol)
   Genes: src:M271_39285

8. GALU, EC 2.7.7.9
   UTP + Glucose-1-phosphate <=> PPi + UDP-glucose  (cytosol)
   Genes: sam:MW2419

9. D-Altronate:NAD+ 3-oxidoreductase, EC 1.1.1.58
   D-Altronate + NAD <=> D-Tagaturonate + NADH + H+  (cytosol)
   Genes: sbu:SpiBuddy_3010

Genes: sam:MW0232, sam:MW0228, sau:SA0240, sam:MW0224, sam:MW1861, sam:MW2046, sau:SA0162, src:M271_39285, sam:MW0227, sau:SA0245, sam:MW0507, sam:MW2419, sbu:SpiBuddy_3010

Subsystem: Pentose and glucuronate interconversions